Folate metabolism in an organism or community that the file does not name
Subsystem of Tepidimicrobiaceae_MAG_11_testmultiplegenomes (TheMEMOLab/SalmonMicrobialGenomeAtlas_SMGA), a genome-scale metabolic model of an organism or community that the file does not name. It holds 14 reactions and 12 genes.

1. dihydrofolate synthase (DHFS), EC 6.3.2.12, 6.3.2.17
   ATP + Dihydropteroate + L-glutamate → ADP + 7,8-Dihydrofolate + H+ + phosphate  (cytosol)
   Genes: Tepidimicrobiaceae_MAG_11__testmultiplegenomes.RAST.CDS.1492 and Tepidimicrobiaceae_MAG_11__testmultiplegenomes.RAST.CDS.1492

2. tetrahydrofolate NADP oxidoreductase, reversed (FOLRrev)
   Folate + H+ + 2 NADPH → 2 NADP+ + 5,6,7,8-Tetrahydrofolate  (cytosol)

3. Formate-Tetrahydrofolate Ligase (FTHFL)
   ATP + Formate + 5,6,7,8-Tetrahydrofolate → 10-Formyltetrahydrofolate + ADP + phosphate  (cytosol)
   Genes: Tepidimicrobiaceae_MAG_11__testmultiplegenomes.RAST.CDS.2008

4. Folylpolyglutamate Synthetase (10Fthf) (FPGS7)
   10-Formyltetrahydrofolate + ATP + 4 L-glutamate → 10-formyltetrahydrofolate-[Glu](5) + ADP + 3 H2O + H+ + phosphate  (cytosol)
   Genes: Tepidimicrobiaceae_MAG_11__testmultiplegenomes.RAST.CDS.1492 and Tepidimicrobiaceae_MAG_11__testmultiplegenomes.RAST.CDS.1492

5. Methenyltetrahydrofolate Cyclohydrolase (MTHFC), EC 1.5.1.15, 3.5.4.9
   H2O + 5,10-Methenyltetrahydrofolate ⇌ 10-Formyltetrahydrofolate + H+  (cytosol)
   Genes: Tepidimicrobiaceae_MAG_11__testmultiplegenomes.RAST.CDS.695

6. Glutamate formiminotransferase (EC 2.1.2.5) @ Glutamate formyltransferase (GLUFORT)
   5-Formiminotetrahydrofolate + L-glutamate ⇌ N-Formimidoyl-L-glutamate + H+ + 5,6,7,8-Tetrahydrofolate  (cytosol)
   Genes: (Tepidimicrobiaceae_MAG_11__testmultiplegenomes.RAST.CDS.1992 or Tepidimicrobiaceae_MAG_11__testmultiplegenomes.RAST.CDS.1438) or (Tepidimicrobiaceae_MAG_11__testmultiplegenomes.RAST.CDS.1992 or Tepidimicrobiaceae_MAG_11__testmultiplegenomes.RAST.CDS.1438)

7. rxn03005 (THFHL)
   N2-Formyl-N1-(5-phospho-D-ribosyl)glycinamide + 2 H+ + 5,6,7,8-Tetrahydrofolate ⇌ N1-(5-Phospho-D-ribosyl)glycinamide + H2O + 5,10-Methenyltetrahydrofolate  (cytosol)
   Genes: Tepidimicrobiaceae_MAG_11__testmultiplegenomes.RAST.CDS.1048

8. aminomethyltransferase (FOMETR)
   5-formyltetrahydrofolate(2-) + H+ ⇌ H2O + 5,10-Methenyltetrahydrofolate  (cytosol)
   Genes: Tepidimicrobiaceae_MAG_11__testmultiplegenomes.RAST.CDS.967

9. Formiminotetrahydrofolate Cyclodeaminase (Ec 4.3.1.4) (FORTHFC)
   5-Formiminotetrahydrofolate + 2 H+ ⇌ 5,10-Methenyltetrahydrofolate + Ammonium  (cytosol)
   Genes: Tepidimicrobiaceae_MAG_11__testmultiplegenomes.RAST.CDS.1200

10. Methylenetetrahydrofolate Dehydrogenase (NADP) (MTHFD), EC 1.5.1.5
   5,10-Methylenetetrahydrofolate + NADP+ ⇌ 5,10-Methenyltetrahydrofolate + NADPH  (cytosol)
   Genes: Tepidimicrobiaceae_MAG_11__testmultiplegenomes.RAST.CDS.695

11. 5-Formethyltetrahydrofolate Cyclo-Ligase (FTHFCL), EC 6.3.3.2
   5-formyltetrahydrofolate(2-) + ATP → ADP + 5,10-Methenyltetrahydrofolate + phosphate  (cytosol)
   Genes: Tepidimicrobiaceae_MAG_11__testmultiplegenomes.RAST.CDS.1147

12. methylenetetrahydrofolate reductase NADPH2 (METFR)
   5-Methyltetrahydrofolate + NADP+ ⇌ 2 H+ + 5,10-Methylenetetrahydrofolate + NADPH  (cytosol)

13. 2-Amino-4-Hydroxy-6- (Erythro-1, 2, 3-Trihydroxypropyl) Dihydropteridine Triphosphate 7, 8-8, 9-Dihydrolase (r0708), EC 3.5.4.16
   7,8-dihydroneopterin 3-triphosphate(4-) + H2O → 2,5-Diamino-6-(5-triphosphoryl-3,4-trihydroxy-2-oxopentyl)- amino-4-oxopyrimidine  (cytosol)
   Genes: Tepidimicrobiaceae_MAG_11__testmultiplegenomes.RAST.CDS.1013 or Tepidimicrobiaceae_MAG_11__testmultiplegenomes.RAST.CDS.691

14. GTP 7, 8-8, 9-Dihydrolase (r0777), EC 3.5.4.16
   2,5-Diaminopyrimidine nucleoside triphosphate → 2,5-Diamino-6-(5-triphosphoryl-3,4-trihydroxy-2-oxopentyl)- amino-4-oxopyrimidine  (cytosol)
   Genes: Tepidimicrobiaceae_MAG_11__testmultiplegenomes.RAST.CDS.1806